Tryptophan metabolism in Prevotella intermedia ATCC 25611 = DSM 20706
Subsystem of AGORA 1.03 Prevotella intermedia ATCC 25611 = DSM 20706, a genome-scale metabolic model of Prevotella intermedia ATCC 25611 = DSM 20706. It holds 5 reactions and 4 genes.

- chorismate + L-glutamine -> anthranilate + L-glutamate(1-) + proton + pyruvate in the cytosol. anthranilate synthase (EC 4.1.3.27), encoded by unknown gene and g.207239.CDS.905.
- chorismate + Ammonium -> anthranilate + Water + proton + pyruvate in the cytosol. anthranilate synthase 2 (EC 4.1.3.27), encoded by unknown gene and g.207239.CDS.905.
- N-(5-Phospho-D-ribosyl)anthranilate <-> 1-(2-Carboxyphenylamino)-1-deoxy-D-ribulose 5-phosphate in the cytosol. phosphoribosylanthranilate isomerase (EC 5.3.1.24), encoded by g.207239.CDS.881.
- 1-(2-Carboxyphenylamino)-1-deoxy-D-ribulose 5-phosphate + proton -> C-(3-Indolyl)-glycerol 3-phosphate + carbon dioxide + Water in the cytosol. indole-3-glycerol-phosphate synthase (EC 4.1.1.48), encoded by g.207239.CDS.213.
- Water + L-tryptophan -> Indole + Ammonium + pyruvate in the cytosol. Tryptophanase (L-tryptophan) irreversible, encoded by g.207239.CDS.724.

Genes: g.207239.CDS.905, g.207239.CDS.213, g.207239.CDS.881, g.207239.CDS.724